Pathway: Biosynthesis of enediyne antibiotics - Mycobacterium intracellulare subsp. chimaera
KEGG pathway mchi01059
Organism: Mycobacterium intracellulare subsp. chimaera (Prokaryotes > Bacteria > Actinomycetota > Mycobacterium)
Genes are placed on KEGG's reference pathway by orthology. The organism may not use every step.
Class: Metabolism > Metabolism of terpenoids and polyketides

Genes:
  AN480_10615: hydrolase [K21159]
  AN480_11325: epoxide hydrolase [K21159]
